De Novo Purine Biosynthesis in Lactiplantibacillus plantarum WCFS1
Subsystem of Lactobacillus plantarum WCFS1 SEED model (ModelSEED/ProjectNotebooks), a genome-scale metabolic model of Lactiplantibacillus plantarum WCFS1. It holds 11 reactions and 15 genes.

reaction | equation | compartment | EC | gene rule | PMID
IMP 1,2-hydrolase (decyclizing) | H2O + IMP <-> FAICAR | cytosol | 3.5.4.10 | peg.2240 | -
10-Formyltetrahydrofolate:5'-phosphoribosyl-5-amino-4- | 10-Formyltetrahydrofolate + AICAR <-> Tetrahydrofolate + FAICAR | cytosol | 2.1.2.3 | peg.2240 | -
10-Formyltetrahydrofolate:5'-phosphoribosylglycinamide | 10-Formyltetrahydrofolate + GAR <-> H+ + Tetrahydrofolate + N-Formyl-GAR | cytosol | 2.1.2.2 | peg.2241 | -
5'-Phosphoribosylformylglycinamide:L-glutamine amido-ligase | H2O + ATP + L-Glutamine + N-Formyl-GAR -> ADP + Phosphate + L-Glutamate + H+ + 5'-Phosphoribosylformylglycinamidine | cytosol | 6.3.5.3 | peg.2244 and peg.2245 and peg.2246 | -
2-(Formamido)-N1-(5-phosphoribosyl)acetamidine cyclo-ligase | ATP + 5'-Phosphoribosylformylglycinamidine <-> ADP + Phosphate + H+ + AIR | cytosol | 6.3.3.1 | peg.2242 | -
1-(5-Phosphoribosyl)-5-amino-4-carboxyimidazole:L-aspartate ligase | ATP + L-Aspartate + 5'-Phosphoribosyl-4-carboxy-5-aminoimidazole -> ADP + Phosphate + 2 H+ + SAICAR | cytosol | 6.3.2.6 | peg.2247 | -
1-(5'-Phosphoribosyl)-5-amino-4-(N-succinocarboxamide)-imidazole | SAICAR <-> Fumarate + AICAR | cytosol | 4.3.2.2 | peg.2664 | -
ATP:D-ribose-5-phosphate pyrophosphotransferase | ATP + ribose-5-phosphate <-> AMP + PRPP | cytosol | 2.7.6.1 | peg.1802 or peg.393 | -
5-Phosphoribosylamine:pyrophosphate phosphoribosyltransferase | H2O + L-Glutamine + PRPP -> PPi + L-Glutamate + 5-Phosphoribosylamine | cytosol | 2.4.2.14 | peg.2243 | -
5-Phospho-D-ribosylamine:glycine ligase (ADP-forming) | ATP + Glycine + 5-Phosphoribosylamine -> ADP + Phosphate + H+ + GAR | cytosol | 6.3.4.13 | peg.2239 | -
1-(5-Phospho-D-ribosyl)-5-amino-4-imidazolecarboxylate carboxy-lyase | H+ + 5'-Phosphoribosyl-4-carboxy-5-aminoimidazole -> CO2 + AIR | cytosol | 4.1.1.21 | (peg.2248 and peg.2249) or peg.947 | -

Genes: peg.2244, peg.2245, peg.2246, peg.2241, peg.2242, peg.2240, peg.2239, peg.2243, peg.2664, peg.2247, peg.1802, peg.393, peg.2248, peg.2249, peg.947